gapfilled_cpd00264_c0 (C-CoMP-STC/GEM-mit1002): Synthesis and degradation of ketone bodies
Organism: an organism or community that the file does not name
3 reactions and 4 genes.
The model file names no subsystems; reactions are grouped by the subsystem or pathway that their identifiers have in BiGG, VMH, KEGG or MetaCyc, so a group may be only a fragment of its pathway.

1. (R)-3-Hydroxybutanoate:NAD+ oxidoreductase (rxn00992_c0), EC 1.1.1.30
   NAD + (R)-3-Hydroxybutanoate <-> NADH + H+ + Acetoacetate  (cytosol)
   Genes: 1395

2. succinyl-CoA:acetoacetate CoA-transferase (rxn00290_c0), EC 2.8.3.5
   Succinyl-CoA + Acetoacetate <-> Succinate + Acetoacetyl-CoA  (cytosol)
   Genes: 1922 or 1921

3. (S)-3-hydroxy-3-methylglutaryl-CoA acetoacetate-lyase (acetyl-CoA-forming) (rxn00991_c0), EC 4.1.3.4
   HMG-CoA <-> Acetyl-CoA + Acetoacetate  (cytosol)
   Genes: 1601

Genes: 1922, 1921, 1395, 1601